One subsystem of FSW8-bin-3_model_KBase_model (celawson87/reverseEcology), a genome-scale metabolic model of an organism or community that the file does not name: 4 reactions and 5 genes.
The model file names no subsystems; reactions are grouped by the subsystem or pathway that their identifiers have in BiGG, VMH, KEGG or MetaCyc, so a group may be only a fragment of its pathway.

1. UDP-N-acetylmuramate:L-alanine ligase (ADP-forming), EC 6.3.2.8
   ATP + L-Alanine + UDP-MurNAc => ADP + Phosphate + H+ + UDP-N-acetylmuramoyl-L-alanine  (cytosol_0)
   Genes: FSW8-bin-3.genome.CDS.2863

2. UDP-N-acetylmuramoyl-L-alanine:D-glutamate ligase(ADP-forming), EC 6.3.2.9
   ATP + D-Glutamate + UDP-N-acetylmuramoyl-L-alanine => ADP + Phosphate + H+ + UDP-N-acetylmuramoyl-L-alanyl-D-glutamate  (cytosol_0)
   Genes: FSW8-bin-3.genome.CDS.2860

3. glutamate racemase, EC 5.1.1.3
   L-Glutamate <=> D-Glutamate  (cytosol_0)
   Genes: ((FSW8-bin-3.genome.CDS.1967)) or ((FSW8-bin-3.genome.CDS.2572))

4. D glutamate hydro lyase cyclizing 5 oxo D proline forming, EC 4.2.1.48
   D-Glutamate <=> H2O + 5-Oxo-D-proline  (cytosol_0)
   Genes: FSW8-bin-3.genome.CDS.2266

Genes: FSW8-bin-3.genome.CDS.2266, FSW8-bin-3.genome.CDS.2863, FSW8-bin-3.genome.CDS.2860, FSW8-bin-3.genome.CDS.1967, FSW8-bin-3.genome.CDS.2572

Subsystem: D-Glutamine and D-glutamate metabolism